One subsystem of AGORA2 Salmonella enterica subsp enterica serovar Enteritidis str 8b 1, a genome-scale metabolic model of Salmonella enterica subsp enterica serovar Enteritidis str 8b 1, version 2.01: 419 reactions (part 2 of 2).

reaction | equation | compartment | EC | gene rule | PMID
sn-Glycerol 3-phosphate transport via ABC system, periplasmatic | ATP [cytosol] + Glycerol 3-phosphate [periplasm] + H2O [cytosol] → ADP [cytosol] + Glycerol 3-phosphate [cytosol] + H+ [cytosol] + phosphate [cytosol] | several | 3.6.3.20 | - | -
glycerol-3-phosphate transport in via proton symport irreversible, periplasmatic | Glycerol 3-phosphate [periplasm] + H+ [periplasm] → Glycerol 3-phosphate [cytosol] + H+ [cytosol] | several | - | - | -
Gly-Cys diffusion extracellular to periplasm | Gly-Cys [extracellular space] ⇌ Gly-Cys [periplasm] | several | - | - | -
Gly-Cys ABC transporter, periplasmatic | ATP [cytosol] + Gly-Cys [periplasm] + H2O [cytosol] → ADP [cytosol] + Gly-Cys [cytosol] + H+ [cytosol] + phosphate [cytosol] | several | - | - | -
Glycerol diffusion extracellular to periplasm | Glycerol [extracellular space] ⇌ Glycerol [periplasm] | several | - | - | -
Glycerol Transport via Channel, periplasmatic | Glycerol [cytosol] ⇌ Glycerol [periplasm] | several | - | - | -
Glycyl-L-glutamine diffusion extracellular to periplasm | Glycyl-L-glutamine [extracellular space] ⇌ Glycyl-L-glutamine [periplasm] | several | - | - | -
Glycyl-L-glutamine transport via ABC system, periplasmatic | ATP [cytosol] + Glycyl-L-glutamine [periplasm] + H2O [cytosol] → ADP [cytosol] + Glycyl-L-glutamine [cytosol] + H+ [cytosol] + phosphate [cytosol] | several | - | - | -
Glycyl-L-glutamate diffusion extracellular to periplasm | Glycyl-L-glutamate [extracellular space] ⇌ Glycyl-L-glutamate [periplasm] | several | - | - | -
Glycyl-L-glutamate transport via ABC system, periplasmatic | ATP [cytosol] + Glycyl-L-glutamate [periplasm] + H2O [cytosol] → ADP [cytosol] + Glycyl-L-glutamate [cytosol] + H+ [cytosol] + phosphate [cytosol] | several | - | - | -
Glycylleucine diffusion extracellular to periplasm | Glycylleucine [extracellular space] ⇌ Glycylleucine [periplasm] | several | - | - | -
Transport of Glycylleucine by the Apical Pept1 Amino Acid Transporters, periplasmatic | Glycylleucine [periplasm] + H+ [periplasm] → Glycylleucine [cytosol] + H+ [cytosol] | several | - | - | -
Glycyl-L-methionine diffusion extracellular to periplasm | Glycyl-L-methionine [extracellular space] ⇌ Glycyl-L-methionine [periplasm] | several | - | - | -
Glycyl-L-methionine transport via ABC system, periplasmatic | ATP [cytosol] + Glycyl-L-methionine [periplasm] + H2O [cytosol] → ADP [cytosol] + Glycyl-L-methionine [cytosol] + H+ [cytosol] + phosphate [cytosol] | several | - | - | -
Glycylphenylalanine diffusion extracellular to periplasm | Glycylphenylalanine [extracellular space] ⇌ Glycylphenylalanine [periplasm] | several | - | - | -
Glycyl-L-phenylalanine transport via ABC system, periplasmatic | ATP [cytosol] + Glycylphenylalanine [periplasm] + H2O [cytosol] → ADP [cytosol] + Glycylphenylalanine [cytosol] + H+ [cytosol] + phosphate [cytosol] | several | - | - | -
Glycylproline diffusion extracellular to periplasm | Glycylproline [extracellular space] ⇌ Glycylproline [periplasm] | several | - | - | -
Glycyl-L-proline transport via ABC system, periplasmatic | ATP [cytosol] + Glycylproline [periplasm] + H2O [cytosol] → ADP [cytosol] + Glycylproline [cytosol] + H+ [cytosol] + phosphate [cytosol] | several | - | - | -
Glycyl-L-tyrosine diffusion extracellular to periplasm | Glycyl-L-tyrosine [extracellular space] ⇌ Glycyl-L-tyrosine [periplasm] | several | - | - | -
Glycyl-L-tyrosine transport via ABC system, periplasmatic | ATP [cytosol] + Glycyl-L-tyrosine [periplasm] + H2O [cytosol] → ADP [cytosol] + Glycyl-L-tyrosine [cytosol] + H+ [cytosol] + phosphate [cytosol] | several | - | - | -
Glycine diffusion extracellular to periplasm | Glycine [extracellular space] ⇌ Glycine [periplasm] | several | - | - | -
Glycine Reversible Transport via Proton Symport, periplasmatic | Glycine [periplasm] + H+ [periplasm] ⇌ Glycine [cytosol] + H+ [cytosol] | several | - | - | -
Water diffusion extracellular to periplasm | H2O [extracellular space] ⇌ H2O [periplasm] | several | - | - | -
H2O Transport via Diffusion, periplasmatic | H2O [periplasm] ⇌ H2O [cytosol] | several | - | - | -
Hydrogen sulfide diffusion extracellular to periplasm | Hydrogen sulfide [extracellular space] ⇌ Hydrogen sulfide [periplasm] | several | - | - | -
h2s transport (diffusion), periplasmatic | Hydrogen sulfide [periplasm] ⇌ Hydrogen sulfide [cytosol] | several | - | - | -
Hexadecanoate (n-C16:0) diffusion extracellular to periplasm | Hexadecanoate (n-C16:0) [extracellular space] ⇌ Hexadecanoate (n-C16:0) [periplasm] | several | - | - | -
Hexadecanoate transport via proton symport, periplasmatic | H+ [periplasm] + Hexadecanoate (n-C16:0) [periplasm] → H+ [cytosol] + Hexadecanoate (n-C16:0) [cytosol] | several | - | - | -
Mercury (Hg+2) ABC transporter, periplasmatic | ATP [cytosol] + H2O [cytosol] + Hg2+ [cytosol] → ADP [cytosol] + H+ [cytosol] + Hg2+ [periplasm] + phosphate [cytosol] | several | - | - | -
Hg2+ diffusion extracellular to periplasm | Hg2+ [extracellular space] ⇌ Hg2+ [periplasm] | several | - | - | -
L-histidine diffusion extracellular to periplasm | L-histidine [extracellular space] ⇌ L-histidine [periplasm] | several | - | - | -
Transport of L-Histidine by Y+ Transporter, periplasmatic | L-histidine [cytosol] ⇌ L-histidine [periplasm] | several | - | - | -
L-histidine transport via ABC system, periplasmatic | ATP [cytosol] + H2O [cytosol] + L-histidine [periplasm] → ADP [cytosol] + H+ [cytosol] + L-histidine [cytosol] + phosphate [cytosol] | several | 3.6.3.21 | - | -
L histidine transport in via proton symport, periplasmatic | H+ [periplasm] + L-histidine [periplasm] → H+ [cytosol] + L-histidine [cytosol] | several | - | - | -
Hypoxanthine diffusion extracellular to periplasm | Hypoxanthine [extracellular space] ⇌ Hypoxanthine [periplasm] | several | - | - | -
Hypoxanthine Transport, periplasmatic | Hypoxanthine [periplasm] ⇌ Hypoxanthine [cytosol] | several | - | - | -
proton diffusion extracellular to periplasm | H+ [extracellular space] ⇌ H+ [periplasm] | several | - | - | -
L-Idonate diffusion extracellular to periplasm | L-Idonate [extracellular space] ⇌ L-Idonate [periplasm] | several | - | - | -
L-idonate transport via proton symport, reversible, periplasmatic | H+ [periplasm] + L-Idonate [periplasm] ⇌ H+ [cytosol] + L-Idonate [cytosol] | several | 3.6.3 | - | -
L-isoleucine diffusion extracellular to periplasm | L-isoleucine [extracellular space] ⇌ L-isoleucine [periplasm] | several | - | - | -
L-isoleucine transport via ABC system, periplasmatic | ATP [cytosol] + H2O [cytosol] + L-isoleucine [periplasm] → ADP [cytosol] + H+ [cytosol] + L-isoleucine [cytosol] + phosphate [cytosol] | several | - | - | -
L-isoleucine reversible transport via proton symport, periplasmatic | H+ [periplasm] + L-isoleucine [periplasm] ⇌ H+ [cytosol] + L-isoleucine [cytosol] | several | - | - | -
Isoniazid diffusion extracellular to periplasm | Isoniazid [extracellular space] ⇌ Isoniazid [periplasm] | several | - | - | -
Isoniazid permease, periplasmatic | Isoniazid [periplasm] ⇌ Isoniazid [cytosol] | several | - | - | -
potassium diffusion extracellular to periplasm | potassium [extracellular space] ⇌ potassium [periplasm] | several | - | - | -
potassium transport via uniport reversible (facilitated diffusion), periplasmatic | potassium [periplasm] ⇌ potassium [cytosol] | several | - | - | -
potassium proton antiporter irreversible, periplasmatic | H+ [periplasm] + potassium [cytosol] → H+ [cytosol] + potassium [periplasm] | several | - | - | -
D-lactate diffusion extracellular to periplasm | D-lactate [extracellular space] ⇌ D-lactate [periplasm] | several | - | - | -
D-Lactate Transport via Proton Symport, periplasmatic | H+ [periplasm] + D-lactate [periplasm] ⇌ H+ [cytosol] + D-lactate [cytosol] | several | - | - | -
L-lactate diffusion extracellular to periplasm | L-lactate [extracellular space] ⇌ L-lactate [periplasm] | several | - | - | -
L-Lactate Reversible Transport via Proton Symport, periplasmatic | H+ [periplasm] + L-lactate [periplasm] ⇌ H+ [cytosol] + L-lactate [cytosol] | several | - | - | -
L-leucine diffusion extracellular to periplasm | L-leucine [extracellular space] ⇌ L-leucine [periplasm] | several | - | - | -
L-leucine transport via ABC system, periplasmatic | ATP [cytosol] + H2O [cytosol] + L-leucine [periplasm] → ADP [cytosol] + H+ [cytosol] + L-leucine [cytosol] + phosphate [cytosol] | several | - | - | -
L-leucine reversible transport via proton symport, periplasmatic | H+ [periplasm] + L-leucine [periplasm] ⇌ H+ [cytosol] + L-leucine [cytosol] | several | - | - | -
Glycodeoxycholic Acid diffusion extracellular to periplasm | Glycodeoxycholic Acid [extracellular space] ⇌ Glycodeoxycholic Acid [periplasm] | several | - | - | -
Maltohexaose diffusion extracellular to periplasm | Maltohexaose [extracellular space] ⇌ Maltohexaose [periplasm] | several | - | - | -
maltohexaose transport via ABC system, periplasmatic | ATP [cytosol] + H2O [cytosol] + Maltohexaose [periplasm] → ADP [cytosol] + H+ [cytosol] + Maltohexaose [cytosol] + phosphate [cytosol] | several | - | - | -
maltotriose diffusion extracellular to periplasm | maltotriose [extracellular space] ⇌ maltotriose [periplasm] | several | - | - | -
Maltotriose transport via ABC system, periplasmatic | ATP [cytosol] + H2O [cytosol] + maltotriose [periplasm] → ADP [cytosol] + H+ [cytosol] + maltotriose [cytosol] + phosphate [cytosol] | several | 3.6.3 | - | -
Maltose diffusion extracellular to periplasm | Maltose [extracellular space] ⇌ Maltose [periplasm] | several | - | - | -
maltose transport via ABC system, periplasmatic | ATP [cytosol] + H2O [cytosol] + Maltose [periplasm] → ADP [cytosol] + H+ [cytosol] + Maltose [cytosol] + phosphate [cytosol] | several | 3.6.3.19 | - | -
maltose transport via PEP:Pyr PTS, periplasmatic | Maltose [periplasm] + Phosphoenolpyruvate [cytosol] → Maltose 6-phosphate [cytosol] + Pyruvate [cytosol] | several | - | - | -
(S)-malate(2-) diffusion extracellular to periplasm | L-malate [extracellular space] ⇌ L-malate [periplasm] | several | - | - | -
na1[c]/malate symporter, periplasmatic | L-malate [periplasm] + Sodium [periplasm] ⇌ L-malate [cytosol] + Sodium [cytosol] | several | - | - | -
L-malate reversible transport via proton symport, periplasmatic | H+ [periplasm] + L-malate [periplasm] ⇌ H+ [cytosol] + L-malate [cytosol] | several | - | - | -
Malate transport via proton symport (2 H), periplasmatic | 2 H+ [periplasm] + L-malate [periplasm] → 2 H+ [cytosol] + L-malate [cytosol] | several | - | - | -
D-Mannose 6-phosphate diffusion extracellular to periplasm | D-Mannose 6-phosphate [extracellular space] ⇌ D-Mannose 6-phosphate [periplasm] | several | - | - | -
Mannose-6-phosphate transport via phosphate antiport, periplasmatic | D-Mannose 6-phosphate [periplasm] + 2 phosphate [cytosol] → D-Mannose 6-phosphate [cytosol] + 2 phosphate [periplasm] | several | - | - | -
mannotriose (beta-1,4) diffusion extracellular to periplasm | mannotriose (beta-1,4) [extracellular space] ⇌ mannotriose (beta-1,4) [periplasm] | several | - | - | -
mannotriose transport via ABC transporter, periplasmatic | ATP [cytosol] + H2O [cytosol] + mannotriose (beta-1,4) [periplasm] → ADP [cytosol] + H+ [cytosol] + mannotriose (beta-1,4) [cytosol] + phosphate [cytosol] | several | - | - | -
D-Mannose diffusion extracellular to periplasm | D-Mannose [extracellular space] ⇌ D-Mannose [periplasm] | several | - | - | -
mannose transport via ABC transporter, periplasmatic | ATP [cytosol] + H2O [cytosol] + D-Mannose [periplasm] → ADP [cytosol] + H+ [cytosol] + D-Mannose [cytosol] + phosphate [cytosol] | several | - | - | -
D-mannose transport via PEP:Pyr PTS, periplasmatic | D-Mannose [periplasm] + Phosphoenolpyruvate [cytosol] → D-Mannose 6-phosphate [cytosol] + Pyruvate [cytosol] | several | - | - | -
Melibiose diffusion extracellular to periplasm | Melibiose [extracellular space] ⇌ Melibiose [periplasm] | several | - | - | -
melibiose transport via ABC system (import), periplasmatic | ATP [cytosol] + H2O [cytosol] + Melibiose [periplasm] → ADP [cytosol] + H+ [cytosol] + Melibiose [cytosol] + phosphate [cytosol] | several | - | - | -
Melibiose transport in via symport, reversible, periplasmatic | H+ [periplasm] + Melibiose [periplasm] ⇌ H+ [cytosol] + Melibiose [cytosol] | several | - | - | -
methanol diffusion extracellular to periplasm | methanol [extracellular space] ⇌ methanol [periplasm] | several | - | - | -
Methanol Diffusion, periplasmatic | methanol [periplasm] ⇌ methanol [cytosol] | several | - | - | -
L-methionyl-L-alanine diffusion extracellular to periplasm | L-methionyl-L-alanine [extracellular space] ⇌ L-methionyl-L-alanine [periplasm] | several | - | - | -
L-methionyl-L-alanine transport via ABC system, periplasmatic | ATP [cytosol] + H2O [cytosol] + L-methionyl-L-alanine [periplasm] → ADP [cytosol] + H+ [cytosol] + L-methionyl-L-alanine [cytosol] + phosphate [cytosol] | several | - | - | -
L-methionine-R-sulfoxide diffusion extracellular to periplasm | L-methionine-R-sulfoxide [extracellular space] ⇌ L-methionine-R-sulfoxide [periplasm] | several | - | - | -
L-methionine R-oxide transport via ABC system, periplasmatic | ATP [cytosol] + H2O [cytosol] + L-methionine-R-sulfoxide [periplasm] → ADP [cytosol] + H+ [cytosol] + L-methionine-R-sulfoxide [cytosol] + phosphate [cytosol] | several | - | - | -
L-Methionine Sulfoxide diffusion extracellular to periplasm | L-Methionine Sulfoxide [extracellular space] ⇌ L-Methionine Sulfoxide [periplasm] | several | - | - | -
L-methionine S-oxide transport via ABC system, periplasmatic | ATP [cytosol] + H2O [cytosol] + L-Methionine Sulfoxide [periplasm] → ADP [cytosol] + H+ [cytosol] + L-Methionine Sulfoxide [cytosol] + phosphate [cytosol] | several | - | - | -
D-Methionine diffusion extracellular to periplasm | D-Methionine [extracellular space] ⇌ D-Methionine [periplasm] | several | - | - | -
D-methionine transport via ABC system, periplasmatic | ATP [cytosol] + H2O [cytosol] + D-Methionine [periplasm] → ADP [cytosol] + H+ [cytosol] + D-Methionine [cytosol] + phosphate [cytosol] | several | - | - | -
L-methionine diffusion extracellular to periplasm | L-methionine [extracellular space] ⇌ L-methionine [periplasm] | several | - | - | -
L-methionine transport via ABC system, periplasmatic | ATP [cytosol] + H2O [cytosol] + L-methionine [periplasm] → ADP [cytosol] + H+ [cytosol] + L-methionine [cytosol] + phosphate [cytosol] | several | - | - | -
magnesium diffusion extracellular to periplasm | magnesium [extracellular space] ⇌ magnesium [periplasm] | several | - | - | -
magnesium transport via ABC system, periplasmatic | ATP [cytosol] + H2O [cytosol] + magnesium [periplasm] → ADP [cytosol] + H+ [cytosol] + magnesium [cytosol] + phosphate [cytosol] | several | - | - | -
magnesium transport in/out via permease (no H+), periplasmatic | magnesium [cytosol] ⇌ magnesium [periplasm] | several | - | - | -
Menaquinone Secretion/ Uptake (Menaquinone 8), periplasmatic | Menaquinone 8 [cytosol] ⇌ Menaquinone 8 [periplasm] | several | - | - | -
Menaquinone 8 diffusion extracellular to periplasm | Menaquinone 8 [extracellular space] ⇌ Menaquinone 8 [periplasm] | several | - | - | -
Mn2+ diffusion extracellular to periplasm | Mn2+ [extracellular space] ⇌ Mn2+ [periplasm] | several | - | - | -
manganese transport via ABC system, periplasmatic | ATP [cytosol] + H2O [cytosol] + Mn2+ [periplasm] → ADP [cytosol] + H+ [cytosol] + Mn2+ [cytosol] + phosphate [cytosol] | several | - | - | -
manganese transport in via proton symport, periplasmatic | H+ [periplasm] + Mn2+ [periplasm] → H+ [cytosol] + Mn2+ [cytosol] | several | - | - | -
D-Mannitol diffusion extracellular to periplasm | D-Mannitol [extracellular space] ⇌ D-Mannitol [periplasm] | several | - | - | -
mannitol transport via PEP:Pyr PTS, periplasmatic | D-Mannitol [periplasm] + Phosphoenolpyruvate [cytosol] → D-Mannitol 1-phosphate [cytosol] + Pyruvate [cytosol] | several | - | - | -
Sodium diffusion extracellular to periplasm | Sodium [extracellular space] ⇌ Sodium [periplasm] | several | - | - | -
sodium transport out via proton antiport, periplasmatic | H+ [periplasm] + Sodium [cytosol] → H+ [cytosol] + Sodium [periplasm] | several | - | - | -
Nitrosochloramphenicol diffusion extracellular to periplasm | Nitrosochloramphenicol [extracellular space] ⇌ Nitrosochloramphenicol [periplasm] | several | - | - | -
Transport of Ammonium ion, periplasmatic | Ammonium [periplasm] ⇌ Ammonium [cytosol] | several | - | - | -
Ammonium diffusion extracellular to periplasm | Ammonium [extracellular space] ⇌ Ammonium [periplasm] | several | - | - | -
nickel diffusion extracellular to periplasm | nickel [extracellular space] ⇌ nickel [periplasm] | several | - | - | -
nickel transport via ABC system, periplasmatic | ATP [cytosol] + H2O [cytosol] + nickel [periplasm] → ADP [cytosol] + H+ [cytosol] + nickel [cytosol] + phosphate [cytosol] | several | - | - | -
NMN diffusion extracellular to periplasm | NMN [extracellular space] ⇌ NMN [periplasm] | several | - | - | -
NMN permease, periplasmatic | NMN [periplasm] → NMN [cytosol] | several | - | - | -
Nitrite diffusion extracellular to periplasm | Nitrite [extracellular space] ⇌ Nitrite [periplasm] | several | - | - | -
nitrite transport in via proton symport, irreversible, periplasmatic | H+ [periplasm] + Nitrite [periplasm] → H+ [cytosol] + Nitrite [cytosol] | several | - | - | -
nitrate transport in via nitrite antiport, periplasmatic | Nitrite [cytosol] + Nitrate [periplasm] → Nitrite [periplasm] + Nitrate [cytosol] | several | - | - | -
Nitrate diffusion extracellular to periplasm | Nitrate [extracellular space] ⇌ Nitrate [periplasm] | several | - | - | -
nitrate transport in via proton symport, periplasmatic | H+ [periplasm] + Nitrate [periplasm] → H+ [cytosol] + Nitrate [cytosol] | several | - | - | -
Nitrazepam, Benzalin, Neozepam diffusion extracellular to periplasm | Nitrazepam, Benzalin, Neozepam [extracellular space] ⇌ Nitrazepam, Benzalin, Neozepam [periplasm] | several | - | - | -
O2 transport in via diffusion, periplasmatic | O2 [periplasm] → O2 [cytosol] | several | - | - | -
O2 diffusion extracellular to periplasm | O2 [extracellular space] ⇌ O2 [periplasm] | several | - | - | -
Oxaloacetate diffusion extracellular to periplasm | Oxaloacetate [extracellular space] ⇌ Oxaloacetate [periplasm] | several | 5.3.2.2 | - | -
Oxaloacetate transport in via proton symport reversible, periplasmatic | H+ [periplasm] + Oxaloacetate [periplasm] ⇌ H+ [cytosol] + Oxaloacetate [cytosol] | several | - | - | -
octadecanoate (n-C18:0) diffusion extracellular to periplasm | octadecanoate (n-C18:0) [extracellular space] ⇌ octadecanoate (n-C18:0) [periplasm] | several | - | - | -
Octadecanoate transport via proton symport, periplasmatic | H+ [periplasm] + octadecanoate (n-C18:0) [periplasm] → H+ [cytosol] + octadecanoate (n-C18:0) [cytosol] | several | - | - | -
Oxalate secretion by diffusion, periplasmatic | oxalate(2-) [cytosol] → oxalate(2-) [periplasm] | several | - | - | -
oxalate(2-) diffusion extracellular to periplasm | oxalate(2-) [extracellular space] ⇌ oxalate(2-) [periplasm] | several | - | - | -
Lead diffusion extracellular to periplasm | Lead [extracellular space] ⇌ Lead [periplasm] | several | - | - | -
Lead (Pb+2) ABC transporter, periplasmatic | ATP [cytosol] + H2O [cytosol] + Lead [cytosol] → ADP [cytosol] + H+ [cytosol] + Lead [periplasm] + phosphate [cytosol] | several | - | - | -
p-Cresol diffusion extracellular to periplasm | p-Cresol [extracellular space] ⇌ p-Cresol [periplasm] | several | - | - | -
p-cresol transport via proton symport, periplasmatic | H+ [periplasm] + p-Cresol [periplasm] ⇌ H+ [cytosol] + p-Cresol [cytosol] | several | - | - | -
Protoheme diffusion extracellular to periplasm | Protoheme [extracellular space] ⇌ Protoheme [periplasm] | several | - | - | -
Heme transport via ABC system, periplasmatic | ATP [cytosol] + H2O [cytosol] + Protoheme [periplasm] → ADP [cytosol] + H+ [cytosol] + Protoheme [cytosol] + phosphate [cytosol] | several | - | - | -
L-phenylalanine diffusion extracellular to periplasm | L-phenylalanine [extracellular space] ⇌ L-phenylalanine [periplasm] | several | - | - | -
L-phenylalanine transport via proton symport, periplasmatic | H+ [periplasm] + L-phenylalanine [periplasm] → H+ [cytosol] + L-phenylalanine [cytosol] | several | - | - | -
Transport of L-Phenylalanine  via Diffusion, periplasmatic | L-phenylalanine [periplasm] ⇌ L-phenylalanine [cytosol] | several | - | - | -
Pimelate diffusion extracellular to periplasm | Pimelate [extracellular space] ⇌ Pimelate [periplasm] | several | - | - | -
pimelate transport via diffusion, reversible, periplasmatic | Pimelate [periplasm] ⇌ Pimelate [cytosol] | several | - | - | -
phosphate transport via ABC system, periplasmatic | ATP [cytosol] + H2O [cytosol] + phosphate [periplasm] → ADP [cytosol] + H+ [cytosol] + 2 phosphate [cytosol] | several | - | - | -
PIt6b irreversible, periplasmatic | H+ [periplasm] + phosphate [periplasm] → H+ [cytosol] + phosphate [cytosol] | several | - | - | -
PIt7ir, periplasmatic | 3 Sodium [periplasm] + phosphate [periplasm] → 3 Sodium [cytosol] + phosphate [cytosol] | several | - | - | -
hydrogenphosphate diffusion extracellular to periplasm | phosphate [extracellular space] ⇌ phosphate [periplasm] | several | - | - | -
(R)-Pantothenate diffusion extracellular to periplasm | (R)-Pantothenate [extracellular space] ⇌ (R)-Pantothenate [periplasm] | several | - | - | -
Pantothenate sodium symporter, periplasmatic | Sodium [periplasm] + (R)-Pantothenate [periplasm] → Sodium [cytosol] + (R)-Pantothenate [cytosol] | several | - | - | -
Propionate transport via proton symport reversible, periplasmatic | H+ [cytosol] + Propionate [cytosol] ⇌ H+ [periplasm] + Propionate [periplasm] | several | - | - | -
propionate diffusion extracellular to periplasm | Propionate [extracellular space] ⇌ Propionate [periplasm] | several | - | - | -
Diphosphate exporter, periplasmatic | Diphosphate [cytosol] → Diphosphate [periplasm] | several | - | - | -
Diphosphate diffusion extracellular to periplasm | Diphosphate [extracellular space] ⇌ Diphosphate [periplasm] | several | - | - | -
Phenylpropanoate diffusion extracellular to periplasm | Phenylpropanoate [extracellular space] ⇌ Phenylpropanoate [periplasm] | several | - | - | -
3-phenylpropionate transport via proton symport, reversible, periplasmatic | H+ [periplasm] + Phenylpropanoate [periplasm] ⇌ H+ [cytosol] + Phenylpropanoate [cytosol] | several | - | - | -
L-proline diffusion extracellular to periplasm | L-proline [extracellular space] ⇌ L-proline [periplasm] | several | - | - | -
Transport of Proline via Pat4, periplasmatic | L-proline [periplasm] ⇌ L-proline [cytosol] | several | - | - | -
L-proline transport via ABC system, periplasmatic | ATP [cytosol] + H2O [cytosol] + L-proline [periplasm] → ADP [cytosol] + H+ [cytosol] + phosphate [cytosol] + L-proline [cytosol] | several | - | - | -
L proline transport in via proton symport, periplasmatic | H+ [periplasm] + L-proline [periplasm] → H+ [cytosol] + L-proline [cytosol] | several | - | - | -
Na+/Proline-L Symporter, periplasmatic | Sodium [periplasm] + L-proline [periplasm] → Sodium [cytosol] + L-proline [cytosol] | several | - | - | -
Putrescine diffusion extracellular to periplasm | Putrescine [extracellular space] ⇌ Putrescine [periplasm] | several | - | - | -
Putrescine-ABC transport, periplasmatic | ATP [cytosol] + H2O [cytosol] + Putrescine [periplasm] → ADP [cytosol] + H+ [cytosol] + phosphate [cytosol] + Putrescine [cytosol] | several | 3.6.3.31 | - | -
putrescine transport in via proton symport, periplasmatic | H+ [periplasm] + Putrescine [periplasm] → H+ [cytosol] + Putrescine [cytosol] | several | - | - | -
pyruvate diffusion extracellular to periplasm | Pyruvate [extracellular space] ⇌ Pyruvate [periplasm] | several | - | - | -
D-ribose diffusion extracellular to periplasm | D-ribose [extracellular space] ⇌ D-ribose [periplasm] | several | - | - | -
D-ribose transport via ABC system, periplasmatic | ATP [cytosol] + H2O [cytosol] + D-ribose [periplasm] → ADP [cytosol] + H+ [cytosol] + phosphate [cytosol] + D-ribose [cytosol] | several | 3.6.3.17 | - | -
D-ribose transport out via ABC system, periplasmatic | ATP [cytosol] + H2O [cytosol] + D-ribose [cytosol] → ADP [cytosol] + H+ [cytosol] + phosphate [cytosol] + D-ribose [periplasm] | several | - | - | -
L-Rhamnose diffusion extracellular to periplasm | L-Rhamnose [extracellular space] ⇌ L-Rhamnose [periplasm] | several | - | - | -
L-rhamnose transport via proton symport, periplasmatic | H+ [periplasm] + L-Rhamnose [periplasm] ⇌ H+ [cytosol] + L-Rhamnose [cytosol] | several | - | - | -
Salicin diffusion extracellular to periplasm | Salicin [extracellular space] ⇌ Salicin [periplasm] | several | - | - | -
salicin transport via PEP:Pyr PTS, periplasmatic | Phosphoenolpyruvate [cytosol] + Salicin [periplasm] → Pyruvate [cytosol] + Salicin 6-phosphate [cytosol] | several | - | - | -
D-glucitol diffusion extracellular to periplasm | D-glucitol [extracellular space] ⇌ D-glucitol [periplasm] | several | - | - | -
D sorbitol transport via PEPPyr PTS, periplasmatic | Phosphoenolpyruvate [cytosol] + D-glucitol [periplasm] → Pyruvate [cytosol] + D-Sorbitol 6-phosphate [cytosol] | several | - | - | -
D sorbitol transport in via proton symport, periplasmatic | H+ [periplasm] + D-glucitol [periplasm] ⇌ H+ [cytosol] + D-glucitol [cytosol] | several | - | - | -
selenite diffusion extracellular to periplasm | selenite [extracellular space] ⇌ selenite [periplasm] | several | - | - | -
selenate diffusion extracellular to periplasm | selenate [extracellular space] ⇌ selenate [periplasm] | several | - | - | -
D-serine diffusion extracellular to periplasm | D-serine [extracellular space] ⇌ D-serine [periplasm] | several | - | - | -
d_Serine transport via proton symport, periplasmatic | H+ [periplasm] + D-serine [periplasm] ⇌ H+ [cytosol] + D-serine [cytosol] | several | - | - | -
L-serine diffusion extracellular to periplasm | L-serine [extracellular space] ⇌ L-serine [periplasm] | several | - | - | -
Major Facilitator (Mfs) Tcdb:2.A.18.8.1, periplasmatic | H+ [periplasm] + L-serine [periplasm] → H+ [cytosol] + L-serine [cytosol] | several | - | - | -
Major Facilitator (Mfs) Tcdb:2.A.1.44.1, periplasmatic | L-serine [periplasm] ⇌ L-serine [cytosol] | several | - | - | -
Siroheme diffusion extracellular to periplasm | Siroheme [extracellular space] ⇌ Siroheme [periplasm] | several | - | - | -
Siroheme transport via ABC system, periplasmatic | ATP [cytosol] + H2O [cytosol] + Siroheme [periplasm] → ADP [cytosol] + H+ [cytosol] + phosphate [cytosol] + Siroheme [cytosol] | several | - | - | -
sulfate diffusion extracellular to periplasm | sulfate [extracellular space] ⇌ sulfate [periplasm] | several | - | - | -
sulfate transport via ABC system, periplasmatic | ATP [cytosol] + H2O [cytosol] + sulfate [periplasm] → ADP [cytosol] + H+ [cytosol] + phosphate [cytosol] + sulfate [cytosol] | several | 3.6.3.25 | - | -
Spermidine diffusion extracellular to periplasm | Spermidine [extracellular space] ⇌ Spermidine [periplasm] | several | - | - | -
spermidine transport via ABC system, periplasmatic | ATP [cytosol] + H2O [cytosol] + Spermidine [periplasm] → ADP [cytosol] + H+ [cytosol] + phosphate [cytosol] + Spermidine [cytosol] | several | 3.6.3.31 | - | -
Sucrose diffusion extracellular to periplasm | Sucrose [extracellular space] ⇌ Sucrose [periplasm] | several | - | - | -
sucrose transport via PEP:Pyr PTS, periplasmatic | Phosphoenolpyruvate [cytosol] + Sucrose [periplasm] → Pyruvate [cytosol] + Sucrose 6-phosphate [cytosol] | several | - | - | -
Taurine diffusion extracellular to periplasm | Taurine [extracellular space] ⇌ Taurine [periplasm] | several | - | - | -
Taurocholate diffusion extracellular to periplasm | taurocholate [extracellular space] ⇌ taurocholate [periplasm] | several | - | - | -
taurochenodeoxycholate diffusion extracellular to periplasm | taurochenodeoxycholate [extracellular space] ⇌ taurochenodeoxycholate [periplasm] | several | - | - | -
Taurodeoxycholic acid diffusion extracellular to periplasm | Taurodeoxycholic acid [extracellular space] ⇌ Taurodeoxycholic acid [periplasm] | several | - | - | -
Thiamin diffusion extracellular to periplasm | Thiamin [extracellular space] ⇌ Thiamin [periplasm] | several | - | - | -
thiamine transport via ABC system, periplasmatic | ATP [cytosol] + H2O [cytosol] + Thiamin [periplasm] → ADP [cytosol] + H+ [cytosol] + phosphate [cytosol] + Thiamin [cytosol] | several | - | - | -
L-threonine diffusion extracellular to periplasm | L-threonine [extracellular space] ⇌ L-threonine [periplasm] | several | - | - | -
L-threonine reversible transport via proton symport, periplasmatic | H+ [periplasm] + L-threonine [periplasm] ⇌ H+ [cytosol] + L-threonine [cytosol] | several | - | - | -
Trimethylamine N-oxide diffusion extracellular to periplasm | Trimethylamine N-oxide [extracellular space] ⇌ Trimethylamine N-oxide [periplasm] | several | - | - | -
trimethylamine diffusion extracellular to periplasm | trimethylamine [extracellular space] ⇌ trimethylamine [periplasm] | several | - | - | -
Trehalose diffusion extracellular to periplasm | Trehalose [extracellular space] ⇌ Trehalose [periplasm] | several | - | - | -
trehalose transport via PEP:Pyr PTS, periplasmatic | Phosphoenolpyruvate [cytosol] + Trehalose [periplasm] → Pyruvate [cytosol] + alpha,alpha-Trehalose 6-phosphate [cytosol] | several | 2.7.1.69 | - | -
L-tryptophan diffusion extracellular to periplasm | L-tryptophan [extracellular space] ⇌ L-tryptophan [periplasm] | several | - | - | -
L-tryptophan reversible transport via proton symport, periplasmatic | H+ [periplasm] + L-tryptophan [periplasm] ⇌ H+ [cytosol] + L-tryptophan [cytosol] | several | - | - | -
thiosulfate(2-) diffusion extracellular to periplasm | thiosulfate(2-) [extracellular space] ⇌ thiosulfate(2-) [periplasm] | several | - | - | -
thiosulfate transport via ABC system, periplasmatic | ATP [cytosol] + H2O [cytosol] + thiosulfate(2-) [periplasm] → ADP [cytosol] + H+ [cytosol] + phosphate [cytosol] + thiosulfate(2-) [cytosol] | several | 3.6.3.25 | - | -
tetradecanoate (n-C14:0) diffusion extracellular to periplasm | tetradecanoate (n-C14:0) [extracellular space] ⇌ tetradecanoate (n-C14:0) [periplasm] | several | - | - | -
Tetradecanoate transport via proton symport, periplasmatic | H+ [periplasm] + tetradecanoate (n-C14:0) [periplasm] → H+ [cytosol] + tetradecanoate (n-C14:0) [cytosol] | several | - | - | -
L-tyrosine diffusion extracellular to periplasm | L-tyrosine [extracellular space] ⇌ L-tyrosine [periplasm] | several | - | - | -
L-tyrosine reversible transport via proton symport, periplasmatic | H+ [periplasm] + L-tyrosine [periplasm] ⇌ H+ [cytosol] + L-tyrosine [cytosol] | several | - | - | -
uracil diffusion extracellular to periplasm | uracil [extracellular space] ⇌ uracil [periplasm] | several | - | - | -
uracil transport in via proton symport, periplasmatic | H+ [periplasm] + uracil [periplasm] → H+ [cytosol] + uracil [cytosol] | several | - | - | -
L-valine diffusion extracellular to periplasm | L-valine [extracellular space] ⇌ L-valine [periplasm] | several | - | - | -
L-valine transport via ABC system, periplasmatic | ATP [cytosol] + H2O [cytosol] + L-valine [periplasm] → ADP [cytosol] + H+ [cytosol] + phosphate [cytosol] + L-valine [cytosol] | several | - | - | -
L-valine reversible transport via proton symport, periplasmatic | H+ [periplasm] + L-valine [periplasm] ⇌ H+ [cytosol] + L-valine [cytosol] | several | - | - | -
Xanthine diffusion extracellular to periplasm | Xanthine [extracellular space] ⇌ Xanthine [periplasm] | several | - | - | -
xanthine transport in via proton symport, periplasmatic | H+ [periplasm] + Xanthine [periplasm] → H+ [cytosol] + Xanthine [cytosol] | several | - | - | -
xanthosine diffusion extracellular to periplasm | xanthosine [extracellular space] ⇌ xanthosine [periplasm] | several | - | - | -
Xanthosine transport via proton symport (periplasm), periplasmatic | H+ [periplasm] + xanthosine [periplasm] ⇌ H+ [cytosol] + xanthosine [cytosol] | several | - | - | -
aldehydo-D-xylose diffusion extracellular to periplasm | aldehydo-D-xylose [extracellular space] ⇌ aldehydo-D-xylose [periplasm] | several | - | - | -
D-xylose transport via ABC system, periplasmatic | ATP [cytosol] + H2O [cytosol] + aldehydo-D-xylose [periplasm] → ADP [cytosol] + H+ [cytosol] + phosphate [cytosol] + aldehydo-D-xylose [cytosol] | several | - | - | -
D-Xylose Reversible Transport, periplasmatic | aldehydo-D-xylose [periplasm] ⇌ aldehydo-D-xylose [cytosol] | several | - | - | -
Zinc diffusion extracellular to periplasm | Zinc [extracellular space] ⇌ Zinc [periplasm] | several | - | - | -
zinc transport via ABC system, periplasmatic | ATP [cytosol] + H2O [cytosol] + Zinc [periplasm] → ADP [cytosol] + H+ [cytosol] + phosphate [cytosol] + Zinc [cytosol] | several | 3.6.3.5 | - | -

Subsystem: Transport, periplasmatic